Lactobacillus gasseri strain 494_LGAS (Tjmoutinho/Lactobacillus): Glutathione metabolism
Organism: Lactobacillus gasseri
3 reactions and 6 genes.
The model file names no subsystems; reactions are grouped by the subsystem or pathway that their identifiers have in BiGG, VMH, KEGG or MetaCyc, so a group may be only a fragment of its pathway.

1. L-cysteinylglycine dipeptidase, EC 3.4.11.1, 3.4.11.2, 3.4.11.23
   H2O + Cys-Gly ⇌ Glycine + L-Cysteine  (cytosol)
   Genes: (1596__SBML_DOT!SBML_DOT__peg_._1757 or 1596__SBML_DOT!SBML_DOT__peg_._2940 or 1596__SBML_DOT!SBML_DOT__peg_._661) or (1596__SBML_DOT!SBML_DOT__peg_._645 or 1596__SBML_DOT!SBML_DOT__peg_._720)

2. glutathione gamma-glutamylaminopeptidase, EC 2.3.2.2, 3.4.19.13
   L-Glutamate + Cys-Gly → H2O + GSH  (cytosol)

3. Thiosulfate:thiol sulfurtransferase, EC 2.8.1.3
   2 GSH + H2S2O3 ⇌ H+ + Sulfite + Oxidized glutathione + H2S  (cytosol)
   Genes: 1596__SBML_DOT!SBML_DOT__peg_._1823

Genes: 1596__SBML_DOT!SBML_DOT__peg_._1757, 1596__SBML_DOT!SBML_DOT__peg_._2940, 1596__SBML_DOT!SBML_DOT__peg_._661, 1596__SBML_DOT!SBML_DOT__peg_._645, 1596__SBML_DOT!SBML_DOT__peg_._720, 1596__SBML_DOT!SBML_DOT__peg_._1823